One subsystem of AGORA2 Cutibacterium acnes HL050PA2, a genome-scale metabolic model of Cutibacterium acnes HL050PA2, version 2.01: 10 reactions and 11 genes.

reaction | equation | compartment | EC | gene rule | PMID
glutamate-1-semialdehyde aminotransferase | L-Glutamate 1-semialdehyde ⇌ 5-Amino-4-oxopentanoate | cytosol | 5.4.3.8 | HMPREF9599_RS08340 | -
Porphobilinogen Synthase | 2 5-Amino-4-oxopentanoate → 2 H2O + H+ + Porphobilinogen | cytosol | 4.2.1.24 | HMPREF9599_RS08335 | -
Hydroxymethylbilane Synthase | H2O + 4 Porphobilinogen → Hydroxymethylbilane + 4 Ammonium | cytosol | 2.5.1.61, 4.3.1.8 | HMPREF9599_RS08325 | -
Uroporphyrinogen-Iii Synthase | Hydroxymethylbilane → H2O + Uroporphyrinogen III | cytosol | 4.2.1.75 | HMPREF9599_RS08250 or HMPREF9599_RS08330 | -
Uroporphyrinogen Decarboxylase (Uroporphyrinogen Iii) | 4 H+ + Uroporphyrinogen III → 4 CO2 + Coproporphyrinogen III | cytosol | 4.1.1.37 | HMPREF9599_RS08315 | -
Coproporphyrinogen Oxidase (O2 Required) | Coproporphyrinogen III + 2 H+ + O2 → 2 CO2 + 2 H2O + Protoporphyrinogen IX | cytosol | 1.3.3.3 | HMPREF9599_RS01810 | -
protoporphyrin hydrolase | 3 O2 + 2 Protoporphyrinogen IX → 6 H2O + 2 Protoporphyrin | cytosol | 1.3.3.4 | HMPREF9599_RS07870 or HMPREF9599_RS08320 | -
Ferrochelatase, Cytosol | Fe2+ + Protoporphyrin → 2 H+ + Protoheme | cytosol | - | HMPREF9599_RS08305 | -
Heme O synthase | Farnesyl diphosphate + H2O + Protoheme → Heme O + Diphosphate | cytosol | 2.5.1.- | HMPREF9599_RS06215 | -
uroporphyrinogen decarboxylase (uroporphyrinogen I) | UroporphyrinogenI + 4 H+ → 4 CO2 + Coproporphyrinogen I | cytosol | 4.1.1.37 | HMPREF9599_RS08315 | -

Subsystem: Heme synthesis